AGORA2 Streptococcus pneumoniae INV104: genome-scale metabolic model of Streptococcus pneumoniae INV104 (version 2.01)
AGORA2 reconstructs the metabolism of human-associated microbes: drafts from KBase/ModelSEED refined with the DEMETER pipeline (Heinken et al. 2023, PMID 36658342).

The model has 1099 reactions, 944 metabolites and 654 genes. Metabolites by compartment: cytosol 804, extracellular space 140.

Subsystems (reactions, genes):
- Exchange/demand reaction: 154, 109
- Transport, extracellular: 142, 133
- Glycerophospholipid metabolism: 123, 15
- Fatty acid synthesis: 92, 3
- Nucleotide interconversion: 53, 24
- Cell wall biosynthesis: 52, 21
- Glycolysis/gluconeogenesis: 30, 30
- Folate metabolism: 23, 17
- Valine, leucine, and isoleucine metabolism: 22, 12
- Pyrimidine synthesis: 22, 15
- Methionine and cysteine metabolism: 20, 21
- Starch and sucrose metabolism: 20, 9
- Ubiquinone and other terpenoid-quinone biosynthesis: 18, 1
- Peptide metabolism: 18, 2
- Pentose phosphate pathway: 18, 16
- Arginine and proline metabolism: 15, 10
- Pyruvate metabolism: 15, 18
- Aminosugar metabolism: 13, 18
- Glycine, serine, alanine, and threonine metabolism: 12, 10
- Vitamin B12 metabolism: 11, 1
- Purine synthesis: 11, 9
- Vitamin B2 metabolism: 11, 9
- Phenylalanine metabolism: 11, 12
- NAD metabolism: 11, 9
- Galactose metabolism: 10, 12
- CoA synthesis: 9, 11
- Terpenoid backbone biosynthesis: 9, 1
- Thiamine metabolism: 9, 12
- Lysine metabolism: 8, 8
- Alanine and aspartate metabolism: 8, 9
- Tryptophan metabolism: 8, 11
- Fructose and mannose metabolism: 8, 8
- Plant polysaccharide degradation: 8, 1
- Purine catabolism: 7, 6
- Heme synthesis: 7, 2
- Pyrimidine catabolism: 7, 7
- Pentose and glucuronate interconversions: 6, 4
- Glutamate metabolism: 6, 5
- Glutathione metabolism: 5, 3
- Drug metabolism: 5, 3
- Squalene and cholesterol synthesis: 5, 5
- Nucleotide salvage pathway: 4, 4
- Reactions with no subsystem: 4, 5
- Vitamin B6 metabolism: 3, 4
- Tetrahydrobiopterin metabolism: 3, 2
- Cholesterol metabolism: 3, 2
- Urea cycle: 3, 2
- Hyaluronan metabolism: 3, 0
- Inositol phosphate metabolism: 3, 1
- Propanoate metabolism: 3, 4
- Tyrosine metabolism: 3, 4
- Butanoate metabolism: 2, 5
- Fatty acid oxidation: 2, 3
- Citric acid cycle: 2, 0
- Nucleotide sugar metabolism: 2, 3
- tRNA Charging: 2, 1
- ROS detoxification: 2, 2
- Benzoate degradation: 1, 1
- Ascorbate and aldarate metabolism: 1, 1
- Biotin metabolism: 1, 3
- Lipopolysaccharide biosynthesis: 1, 1
- Miscellaneous: 1, 1
- Biosynthesis of siderophore group nonribosomal peptides: 1, 1
- Glyoxylate and dicarboxylate metabolism: 1, 1
- Oxidative phosphorylation: 1, 1
- Lipoate metabolism: 1, 1
- Others: 1, 2
- Sulfur metabolism: 1, 2
- Methane metabolism: 1, 0
- Unassigned: 1, 4